AGORA2 Cutibacterium acnes PRP 38: Sulfur metabolism
Organism: Cutibacterium acnes PRP 38
6 reactions and 9 genes.

reaction | equation | compartment | EC | gene rule | PMID
ACOASL: S-Alkyl-L-cysteine S-oxide alkyl-sulfenate-lyase | S-Alkyl-L-cysteine S-oxide ⇌ 2-aminoacrylic acid + Alkyl sulfenate | cytosol | - | WP_002523719.1 | -
H2O2OR: thiol-containing-reductant:hydroperoxide oxidoreductase | 2 Aryl thiol + Hydroperoxide ⇌ Water + alcohol + Oxidized thiol-containing reductant (R-S-S-R) | cytosol | - | WP_002514430.1 or WP_002516758.1 or WP_002522780.1 | -
MESAAOR: 2-mercaptoethanesulfonate,acetoacetate:NADP+ oxidoreductase | Acetoacetate + Coenzyme M + Nicotinamide adenine dinucleotide phosphate ⇌ Carbon dioxide + Nicotinamide adenine dinucleotide phosphate - reduced + 2-(2-Oxopropylthio)ethanesulfonate | cytosol | - | WP_002522778.1 | -
MPTGPH: S-Methyl-3-phospho-1-thio-D-glycerate phosphohydrolase | Water + S-Methyl-3-phospho-1-thio-D-glycerate ⇌ proton + S-Methyl-1-thio-D-glycerate + hydrogenphosphate | cytosol | - | TICEST70_RS07635 | -
TRDRr: Thioredoxin reductase (EC 1.8.1.9) | proton + Nicotinamide adenine dinucleotide phosphate - reduced + Oxidized thioredoxin ⇌ Nicotinamide adenine dinucleotide phosphate + Reduced thioredoxin | cytosol | 1.8.1.9 | TICEST70_RS07685 | -
TSULST: Thiosulfate thiol sulfurtransferase | 2 Reduced glutathione + thiosulfate(2-) ⇌ Oxidized glutathione + Hydrogen sulfide + Sulfite | cytosol | - | WP_002523219.1 or TICEST70_RS02520 | -

Genes: WP_002523719.1, WP_002514430.1, WP_002516758.1, WP_002522780.1, WP_002522778.1, TICEST70_RS07635, TICEST70_RS07685, WP_002523219.1, TICEST70_RS02520